Model Exported from COBRA Toolbox (emilpaulitz/PCM): Water-water cycle (part 120 of 206)
Organism: an organism or community that the file does not name
4779 reactions and 70 genes.

2772. photosystem II, EC 1.10.3.9
   2 H2O, water [chloroplast] + 4 H+, proton [chloroplast] + 4 Photon [chloroplast] + 2 Plastoquinone-9 [chloroplast] + 0.00847227 prot_G00024 [chloroplast] + 0.00585607 prot_G00137 [chloroplast] + 0.00852701 prot_G00232 [chloroplast] + 0.0043989 prot_G00284 [chloroplast] + 0.00411388 prot_G00503 [chloroplast] + 0.00354605 prot_G00579 [chloroplast] + 0.0105973 prot_G00800 [chloroplast] + 0.00334461 prot_G00816 [chloroplast] + 0.00721216 prot_G01079 [chloroplast] + 0.0033811 prot_G01568 [chloroplast] + 0.0118793 prot_G01575 [chloroplast] + 0.0170967 prot_G01717 [chloroplast] + 0.014829 prot_G01779 [chloroplast] + 0.0144323 prot_P56761 [chloroplast] + 0.00342562 prot_P56779 [chloroplast] + 0.00150243 prot_P56781 [chloroplast] + 0.0025454 prot_P56782 [chloroplast] + 0.00239724 prot_P56790 [chloroplast] + 0.00163125 prot_P60129 [chloroplast] + 0.00139477 prot_P61839 [chloroplast] + 0.00161446 prot_P62095 [chloroplast] + 0.00152104 prot_P62100 [chloroplast] + 0.00138054 prot_P62109 [chloroplast] + 0.00172321 prot_P62113 [chloroplast] => O2, oxygen [chloroplast] + 4 H+, proton [thylakoidLumen] + 2 Plastoquinol-9 [chloroplast]
   Genes: ATTanz_1_CG10110 and ATTanz_1_CG10430 and ATTanz_1_CG10940 and ATTanz_1_CG11150 and ATTanz_1_1G15490 and ATTanz_1_1G42390 and ATTanz_1_1G59910 and ATTanz_1_1G70640 and ATTanz_1_2G14190 and ATTanz_1_2G29960 and ATTanz_1_3G30260 and ATTanz_1_3G46540 and ATTanz_1_4G28350 and AtCg00070 and AtCg00080 and AtCg00220 and AtCg00270 and AtCg00300 and AtCg00550 and AtCg00560 and AtCg00570 and AtCg00580 and AtCg00690 and AtCg00700

2773. photosystem II, EC 1.10.3.9
   2 H2O, water [chloroplast] + 4 H+, proton [chloroplast] + 4 Photon [chloroplast] + 2 Plastoquinone-9 [chloroplast] + 0.00847227 prot_G00024 [chloroplast] + 0.00585607 prot_G00137 [chloroplast] + 0.00852701 prot_G00232 [chloroplast] + 0.0043989 prot_G00284 [chloroplast] + 0.00411388 prot_G00503 [chloroplast] + 0.00354605 prot_G00579 [chloroplast] + 0.0105973 prot_G00800 [chloroplast] + 0.00334461 prot_G00816 [chloroplast] + 0.00721216 prot_G01079 [chloroplast] + 0.0118793 prot_G01575 [chloroplast] + 0.0170967 prot_G01639 [chloroplast] + 0.0033811 prot_G01740 [chloroplast] + 0.014829 prot_G01779 [chloroplast] + 0.0144323 prot_P56761 [chloroplast] + 0.00342562 prot_P56779 [chloroplast] + 0.00150243 prot_P56781 [chloroplast] + 0.0025454 prot_P56782 [chloroplast] + 0.00239724 prot_P56790 [chloroplast] + 0.00163125 prot_P60129 [chloroplast] + 0.00139477 prot_P61839 [chloroplast] + 0.00161446 prot_P62095 [chloroplast] + 0.00152104 prot_P62100 [chloroplast] + 0.00138054 prot_P62109 [chloroplast] + 0.00172321 prot_P62113 [chloroplast] => O2, oxygen [chloroplast] + 4 H+, proton [thylakoidLumen] + 2 Plastoquinol-9 [chloroplast]
   Genes: ATTanz_1_CG10110 and ATTanz_1_CG10430 and ATTanz_1_CG10930 and ATTanz_1_CG11160 and ATTanz_1_1G15490 and ATTanz_1_1G42390 and ATTanz_1_1G59910 and ATTanz_1_1G70640 and ATTanz_1_2G14190 and ATTanz_1_2G29960 and ATTanz_1_3G30260 and ATTanz_1_3G46540 and ATTanz_1_4G28350 and AtCg00070 and AtCg00080 and AtCg00220 and AtCg00270 and AtCg00300 and AtCg00550 and AtCg00560 and AtCg00570 and AtCg00580 and AtCg00690 and AtCg00700

2774. photosystem II, EC 1.10.3.9
   2 H2O, water [chloroplast] + 4 H+, proton [chloroplast] + 4 Photon [chloroplast] + 2 Plastoquinone-9 [chloroplast] + 0.00847227 prot_G00024 [chloroplast] + 0.00585607 prot_G00137 [chloroplast] + 0.00852701 prot_G00232 [chloroplast] + 0.0043989 prot_G00284 [chloroplast] + 0.00411388 prot_G00503 [chloroplast] + 0.00354605 prot_G00579 [chloroplast] + 0.0105973 prot_G00800 [chloroplast] + 0.00334461 prot_G00816 [chloroplast] + 0.00721216 prot_G01079 [chloroplast] + 0.0118793 prot_G01575 [chloroplast] + 0.0162694 prot_G01576 [chloroplast] + 0.0033811 prot_G01765 [chloroplast] + 0.014829 prot_G01779 [chloroplast] + 0.0144323 prot_P56761 [chloroplast] + 0.00342562 prot_P56779 [chloroplast] + 0.00150243 prot_P56781 [chloroplast] + 0.0025454 prot_P56782 [chloroplast] + 0.00239724 prot_P56790 [chloroplast] + 0.00163125 prot_P60129 [chloroplast] + 0.00139477 prot_P61839 [chloroplast] + 0.00161446 prot_P62095 [chloroplast] + 0.00152104 prot_P62100 [chloroplast] + 0.00138054 prot_P62109 [chloroplast] + 0.00172321 prot_P62113 [chloroplast] => O2, oxygen [chloroplast] + 4 H+, proton [thylakoidLumen] + 2 Plastoquinol-9 [chloroplast]
   Genes: ATTanz_1_CG10110 and ATTanz_1_CG10430 and ATTanz_1_CG10730 and ATTanz_1_CG11360 and ATTanz_1_1G15490 and ATTanz_1_1G42390 and ATTanz_1_1G59910 and ATTanz_1_1G70640 and ATTanz_1_2G14190 and ATTanz_1_2G29960 and ATTanz_1_3G30260 and ATTanz_1_3G46540 and ATTanz_1_4G28350 and AtCg00070 and AtCg00080 and AtCg00220 and AtCg00270 and AtCg00300 and AtCg00550 and AtCg00560 and AtCg00570 and AtCg00580 and AtCg00690 and AtCg00700

2775. photosystem II, EC 1.10.3.9
   2 H2O, water [chloroplast] + 4 H+, proton [chloroplast] + 4 Photon [chloroplast] + 2 Plastoquinone-9 [chloroplast] + 0.00847227 prot_G00024 [chloroplast] + 0.00585607 prot_G00137 [chloroplast] + 0.00852701 prot_G00232 [chloroplast] + 0.0043989 prot_G00284 [chloroplast] + 0.00411388 prot_G00503 [chloroplast] + 0.00354605 prot_G00579 [chloroplast] + 0.0105973 prot_G00800 [chloroplast] + 0.00334461 prot_G00816 [chloroplast] + 0.00721216 prot_G01079 [chloroplast] + 0.0033811 prot_G01568 [chloroplast] + 0.0266649 prot_G01619 [chloroplast] + 0.0170967 prot_G01717 [chloroplast] + 0.0118793 prot_G01726 [chloroplast] + 0.0144323 prot_P56761 [chloroplast] + 0.00342562 prot_P56779 [chloroplast] + 0.00150243 prot_P56781 [chloroplast] + 0.0025454 prot_P56782 [chloroplast] + 0.00239724 prot_P56790 [chloroplast] + 0.00163125 prot_P60129 [chloroplast] + 0.00139477 prot_P61839 [chloroplast] + 0.00161446 prot_P62095 [chloroplast] + 0.00152104 prot_P62100 [chloroplast] + 0.00138054 prot_P62109 [chloroplast] + 0.00172321 prot_P62113 [chloroplast] => O2, oxygen [chloroplast] + 4 H+, proton [thylakoidLumen] + 2 Plastoquinol-9 [chloroplast]
   Genes: ATTanz_1_CG10040 and ATTanz_1_CG10500 and ATTanz_1_CG10940 and ATTanz_1_CG11150 and ATTanz_1_1G15490 and ATTanz_1_1G42390 and ATTanz_1_1G59910 and ATTanz_1_1G70640 and ATTanz_1_2G14190 and ATTanz_1_2G29960 and ATTanz_1_3G30260 and ATTanz_1_3G46540 and ATTanz_1_4G28350 and AtCg00070 and AtCg00080 and AtCg00220 and AtCg00270 and AtCg00300 and AtCg00550 and AtCg00560 and AtCg00570 and AtCg00580 and AtCg00690 and AtCg00700

2776. photosystem II, EC 1.10.3.9
   2 H2O, water [chloroplast] + 4 H+, proton [chloroplast] + 4 Photon [chloroplast] + 2 Plastoquinone-9 [chloroplast] + 0.00847227 prot_G00024 [chloroplast] + 0.00585607 prot_G00137 [chloroplast] + 0.00852701 prot_G00232 [chloroplast] + 0.0043989 prot_G00284 [chloroplast] + 0.00411388 prot_G00503 [chloroplast] + 0.00354605 prot_G00579 [chloroplast] + 0.0105973 prot_G00800 [chloroplast] + 0.00334461 prot_G00816 [chloroplast] + 0.00721216 prot_G01079 [chloroplast] + 0.0266649 prot_G01619 [chloroplast] + 0.0170967 prot_G01639 [chloroplast] + 0.0118793 prot_G01726 [chloroplast] + 0.0033811 prot_G01740 [chloroplast] + 0.0144323 prot_P56761 [chloroplast] + 0.00342562 prot_P56779 [chloroplast] + 0.00150243 prot_P56781 [chloroplast] + 0.0025454 prot_P56782 [chloroplast] + 0.00239724 prot_P56790 [chloroplast] + 0.00163125 prot_P60129 [chloroplast] + 0.00139477 prot_P61839 [chloroplast] + 0.00161446 prot_P62095 [chloroplast] + 0.00152104 prot_P62100 [chloroplast] + 0.00138054 prot_P62109 [chloroplast] + 0.00172321 prot_P62113 [chloroplast] => O2, oxygen [chloroplast] + 4 H+, proton [thylakoidLumen] + 2 Plastoquinol-9 [chloroplast]
   Genes: ATTanz_1_CG10040 and ATTanz_1_CG10500 and ATTanz_1_CG10930 and ATTanz_1_CG11160 and ATTanz_1_1G15490 and ATTanz_1_1G42390 and ATTanz_1_1G59910 and ATTanz_1_1G70640 and ATTanz_1_2G14190 and ATTanz_1_2G29960 and ATTanz_1_3G30260 and ATTanz_1_3G46540 and ATTanz_1_4G28350 and AtCg00070 and AtCg00080 and AtCg00220 and AtCg00270 and AtCg00300 and AtCg00550 and AtCg00560 and AtCg00570 and AtCg00580 and AtCg00690 and AtCg00700

2777. photosystem II, EC 1.10.3.9
   2 H2O, water [chloroplast] + 4 H+, proton [chloroplast] + 4 Photon [chloroplast] + 2 Plastoquinone-9 [chloroplast] + 0.00847227 prot_G00024 [chloroplast] + 0.00585607 prot_G00137 [chloroplast] + 0.00852701 prot_G00232 [chloroplast] + 0.0043989 prot_G00284 [chloroplast] + 0.00411388 prot_G00503 [chloroplast] + 0.00354605 prot_G00579 [chloroplast] + 0.0105973 prot_G00800 [chloroplast] + 0.00334461 prot_G00816 [chloroplast] + 0.00721216 prot_G01079 [chloroplast] + 0.0162694 prot_G01576 [chloroplast] + 0.0266649 prot_G01619 [chloroplast] + 0.0118793 prot_G01726 [chloroplast] + 0.0033811 prot_G01765 [chloroplast] + 0.0144323 prot_P56761 [chloroplast] + 0.00342562 prot_P56779 [chloroplast] + 0.00150243 prot_P56781 [chloroplast] + 0.0025454 prot_P56782 [chloroplast] + 0.00239724 prot_P56790 [chloroplast] + 0.00163125 prot_P60129 [chloroplast] + 0.00139477 prot_P61839 [chloroplast] + 0.00161446 prot_P62095 [chloroplast] + 0.00152104 prot_P62100 [chloroplast] + 0.00138054 prot_P62109 [chloroplast] + 0.00172321 prot_P62113 [chloroplast] => O2, oxygen [chloroplast] + 4 H+, proton [thylakoidLumen] + 2 Plastoquinol-9 [chloroplast]
   Genes: ATTanz_1_CG10040 and ATTanz_1_CG10500 and ATTanz_1_CG10730 and ATTanz_1_CG11360 and ATTanz_1_1G15490 and ATTanz_1_1G42390 and ATTanz_1_1G59910 and ATTanz_1_1G70640 and ATTanz_1_2G14190 and ATTanz_1_2G29960 and ATTanz_1_3G30260 and ATTanz_1_3G46540 and ATTanz_1_4G28350 and AtCg00070 and AtCg00080 and AtCg00220 and AtCg00270 and AtCg00300 and AtCg00550 and AtCg00560 and AtCg00570 and AtCg00580 and AtCg00690 and AtCg00700

2778. photosystem II, EC 1.10.3.9
   2 H2O, water [chloroplast] + 4 H+, proton [chloroplast] + 4 Photon [chloroplast] + 2 Plastoquinone-9 [chloroplast] + 0.00847227 prot_G00024 [chloroplast] + 0.00585607 prot_G00137 [chloroplast] + 0.00852701 prot_G00232 [chloroplast] + 0.0043989 prot_G00284 [chloroplast] + 0.00411388 prot_G00503 [chloroplast] + 0.00354605 prot_G00579 [chloroplast] + 0.0105973 prot_G00800 [chloroplast] + 0.00334461 prot_G00816 [chloroplast] + 0.00721216 prot_G01079 [chloroplast] + 0.0033811 prot_G01568 [chloroplast] + 0.0162694 prot_G01576 [chloroplast] + 0.0106965 prot_G01588 [chloroplast] + 0.0266649 prot_G01696 [chloroplast] + 0.0144323 prot_P56761 [chloroplast] + 0.00342562 prot_P56779 [chloroplast] + 0.00150243 prot_P56781 [chloroplast] + 0.0025454 prot_P56782 [chloroplast] + 0.00239724 prot_P56790 [chloroplast] + 0.00163125 prot_P60129 [chloroplast] + 0.00139477 prot_P61839 [chloroplast] + 0.00161446 prot_P62095 [chloroplast] + 0.00152104 prot_P62100 [chloroplast] + 0.00138054 prot_P62109 [chloroplast] + 0.00172321 prot_P62113 [chloroplast] => O2, oxygen [chloroplast] + 4 H+, proton [thylakoidLumen] + 2 Plastoquinol-9 [chloroplast]
   Genes: ATTanz_1_CG10360 and ATTanz_1_CG10590 and ATTanz_1_CG10730 and ATTanz_1_CG10940 and ATTanz_1_1G15490 and ATTanz_1_1G42390 and ATTanz_1_1G59910 and ATTanz_1_1G70640 and ATTanz_1_2G14190 and ATTanz_1_2G29960 and ATTanz_1_3G30260 and ATTanz_1_3G46540 and ATTanz_1_4G28350 and AtCg00070 and AtCg00080 and AtCg00220 and AtCg00270 and AtCg00300 and AtCg00550 and AtCg00560 and AtCg00570 and AtCg00580 and AtCg00690 and AtCg00700

2779. photosystem II, EC 1.10.3.9
   2 H2O, water [chloroplast] + 4 H+, proton [chloroplast] + 4 Photon [chloroplast] + 2 Plastoquinone-9 [chloroplast] + 0.00847227 prot_G00024 [chloroplast] + 0.00585607 prot_G00137 [chloroplast] + 0.00852701 prot_G00232 [chloroplast] + 0.0043989 prot_G00284 [chloroplast] + 0.00411388 prot_G00503 [chloroplast] + 0.00354605 prot_G00579 [chloroplast] + 0.00334461 prot_G00816 [chloroplast] + 0.00721216 prot_G01079 [chloroplast] + 0.0106338 prot_G01365 [chloroplast] + 0.0118793 prot_G01575 [chloroplast] + 0.0033811 prot_G01684 [chloroplast] + 0.0167511 prot_G01767 [chloroplast] + 0.014829 prot_G01779 [chloroplast] + 0.0144323 prot_P56761 [chloroplast] + 0.00342562 prot_P56779 [chloroplast] + 0.00150243 prot_P56781 [chloroplast] + 0.0025454 prot_P56782 [chloroplast] + 0.00239724 prot_P56790 [chloroplast] + 0.00163125 prot_P60129 [chloroplast] + 0.00139477 prot_P61839 [chloroplast] + 0.00161446 prot_P62095 [chloroplast] + 0.00152104 prot_P62100 [chloroplast] + 0.00138054 prot_P62109 [chloroplast] + 0.00172321 prot_P62113 [chloroplast] => O2, oxygen [chloroplast] + 4 H+, proton [thylakoidLumen] + 2 Plastoquinol-9 [chloroplast]
   Genes: ATTanz_1_CG10110 and ATTanz_1_CG10430 and ATTanz_1_CG11350 and ATTanz_1_CG11570 and ATTanz_1_1G15490 and ATTanz_1_1G42390 and ATTanz_1_1G59910 and ATTanz_1_1G70640 and ATTanz_1_2G14190 and ATTanz_1_2G29960 and ATTanz_1_3G30260 and ATTanz_1_4G28350 and ATTanz_1_5G66040 and AtCg00070 and AtCg00080 and AtCg00220 and AtCg00270 and AtCg00300 and AtCg00550 and AtCg00560 and AtCg00570 and AtCg00580 and AtCg00690 and AtCg00700

2780. photosystem II, EC 1.10.3.9
   2 H2O, water [chloroplast] + 4 H+, proton [chloroplast] + 4 Photon [chloroplast] + 2 Plastoquinone-9 [chloroplast] + 0.00847227 prot_G00024 [chloroplast] + 0.00585607 prot_G00137 [chloroplast] + 0.00852701 prot_G00232 [chloroplast] + 0.0043989 prot_G00284 [chloroplast] + 0.00411388 prot_G00503 [chloroplast] + 0.00354605 prot_G00579 [chloroplast] + 0.0105973 prot_G00800 [chloroplast] + 0.00334461 prot_G00816 [chloroplast] + 0.00721216 prot_G01079 [chloroplast] + 0.0162694 prot_G01576 [chloroplast] + 0.0118793 prot_G01589 [chloroplast] + 0.0033811 prot_G01740 [chloroplast] + 0.014829 prot_G01779 [chloroplast] + 0.0144323 prot_P56761 [chloroplast] + 0.00342562 prot_P56779 [chloroplast] + 0.00150243 prot_P56781 [chloroplast] + 0.0025454 prot_P56782 [chloroplast] + 0.00239724 prot_P56790 [chloroplast] + 0.00163125 prot_P60129 [chloroplast] + 0.00139477 prot_P61839 [chloroplast] + 0.00161446 prot_P62095 [chloroplast] + 0.00152104 prot_P62100 [chloroplast] + 0.00138054 prot_P62109 [chloroplast] + 0.00172321 prot_P62113 [chloroplast] => O2, oxygen [chloroplast] + 4 H+, proton [thylakoidLumen] + 2 Plastoquinol-9 [chloroplast]
   Genes: ATTanz_1_CG10300 and ATTanz_1_CG10430 and ATTanz_1_CG10730 and ATTanz_1_CG11160 and ATTanz_1_1G15490 and ATTanz_1_1G42390 and ATTanz_1_1G59910 and ATTanz_1_1G70640 and ATTanz_1_2G14190 and ATTanz_1_2G29960 and ATTanz_1_3G30260 and ATTanz_1_3G46540 and ATTanz_1_4G28350 and AtCg00070 and AtCg00080 and AtCg00220 and AtCg00270 and AtCg00300 and AtCg00550 and AtCg00560 and AtCg00570 and AtCg00580 and AtCg00690 and AtCg00700

2781. photosystem II, EC 1.10.3.9
   2 H2O, water [chloroplast] + 4 H+, proton [chloroplast] + 4 Photon [chloroplast] + 2 Plastoquinone-9 [chloroplast] + 0.00847227 prot_G00024 [chloroplast] + 0.00585607 prot_G00137 [chloroplast] + 0.00852701 prot_G00232 [chloroplast] + 0.0043989 prot_G00284 [chloroplast] + 0.00411388 prot_G00503 [chloroplast] + 0.00354605 prot_G00579 [chloroplast] + 0.0105973 prot_G00800 [chloroplast] + 0.00334461 prot_G00816 [chloroplast] + 0.00721216 prot_G01079 [chloroplast] + 0.0162694 prot_G01576 [chloroplast] + 0.0266649 prot_G01698 [chloroplast] + 0.0118793 prot_G01706 [chloroplast] + 0.0033811 prot_G01740 [chloroplast] + 0.0144323 prot_P56761 [chloroplast] + 0.00342562 prot_P56779 [chloroplast] + 0.00150243 prot_P56781 [chloroplast] + 0.0025454 prot_P56782 [chloroplast] + 0.00239724 prot_P56790 [chloroplast] + 0.00163125 prot_P60129 [chloroplast] + 0.00139477 prot_P61839 [chloroplast] + 0.00161446 prot_P62095 [chloroplast] + 0.00152104 prot_P62100 [chloroplast] + 0.00138054 prot_P62109 [chloroplast] + 0.00172321 prot_P62113 [chloroplast] => O2, oxygen [chloroplast] + 4 H+, proton [thylakoidLumen] + 2 Plastoquinol-9 [chloroplast]
   Genes: ATTanz_1_CG10190 and ATTanz_1_CG10540 and ATTanz_1_CG10730 and ATTanz_1_CG11160 and ATTanz_1_1G15490 and ATTanz_1_1G42390 and ATTanz_1_1G59910 and ATTanz_1_1G70640 and ATTanz_1_2G14190 and ATTanz_1_2G29960 and ATTanz_1_3G30260 and ATTanz_1_3G46540 and ATTanz_1_4G28350 and AtCg00070 and AtCg00080 and AtCg00220 and AtCg00270 and AtCg00300 and AtCg00550 and AtCg00560 and AtCg00570 and AtCg00580 and AtCg00690 and AtCg00700

2782. photosystem II, EC 1.10.3.9
   2 H2O, water [chloroplast] + 4 H+, proton [chloroplast] + 4 Photon [chloroplast] + 2 Plastoquinone-9 [chloroplast] + 0.00847227 prot_G00024 [chloroplast] + 0.00585607 prot_G00137 [chloroplast] + 0.00852701 prot_G00232 [chloroplast] + 0.0043989 prot_G00284 [chloroplast] + 0.00411388 prot_G00503 [chloroplast] + 0.00354605 prot_G00579 [chloroplast] + 0.0105973 prot_G00800 [chloroplast] + 0.00334461 prot_G00816 [chloroplast] + 0.00721216 prot_G01079 [chloroplast] + 0.0033811 prot_G01568 [chloroplast] + 0.0118793 prot_G01575 [chloroplast] + 0.0170967 prot_G01601 [chloroplast] + 0.0266649 prot_G01698 [chloroplast] + 0.0144323 prot_P56761 [chloroplast] + 0.00342562 prot_P56779 [chloroplast] + 0.00150243 prot_P56781 [chloroplast] + 0.0025454 prot_P56782 [chloroplast] + 0.00239724 prot_P56790 [chloroplast] + 0.00163125 prot_P60129 [chloroplast] + 0.00139477 prot_P61839 [chloroplast] + 0.00161446 prot_P62095 [chloroplast] + 0.00152104 prot_P62100 [chloroplast] + 0.00138054 prot_P62109 [chloroplast] + 0.00172321 prot_P62113 [chloroplast] => O2, oxygen [chloroplast] + 4 H+, proton [thylakoidLumen] + 2 Plastoquinol-9 [chloroplast]
   Genes: ATTanz_1_CG10110 and ATTanz_1_CG10540 and ATTanz_1_CG10940 and ATTanz_1_CG11030 and ATTanz_1_1G15490 and ATTanz_1_1G42390 and ATTanz_1_1G59910 and ATTanz_1_1G70640 and ATTanz_1_2G14190 and ATTanz_1_2G29960 and ATTanz_1_3G30260 and ATTanz_1_3G46540 and ATTanz_1_4G28350 and AtCg00070 and AtCg00080 and AtCg00220 and AtCg00270 and AtCg00300 and AtCg00550 and AtCg00560 and AtCg00570 and AtCg00580 and AtCg00690 and AtCg00700

2783. photosystem II, EC 1.10.3.9
   2 H2O, water [chloroplast] + 4 H+, proton [chloroplast] + 4 Photon [chloroplast] + 2 Plastoquinone-9 [chloroplast] + 0.00847227 prot_G00024 [chloroplast] + 0.00585607 prot_G00137 [chloroplast] + 0.00852701 prot_G00232 [chloroplast] + 0.0043989 prot_G00284 [chloroplast] + 0.00411388 prot_G00503 [chloroplast] + 0.00354605 prot_G00579 [chloroplast] + 0.0105973 prot_G00800 [chloroplast] + 0.00334461 prot_G00816 [chloroplast] + 0.00721216 prot_G01079 [chloroplast] + 0.0118793 prot_G01575 [chloroplast] + 0.0033811 prot_G01636 [chloroplast] + 0.0170967 prot_G01639 [chloroplast] + 0.0266649 prot_G01698 [chloroplast] + 0.0144323 prot_P56761 [chloroplast] + 0.00342562 prot_P56779 [chloroplast] + 0.00150243 prot_P56781 [chloroplast] + 0.0025454 prot_P56782 [chloroplast] + 0.00239724 prot_P56790 [chloroplast] + 0.00163125 prot_P60129 [chloroplast] + 0.00139477 prot_P61839 [chloroplast] + 0.00161446 prot_P62095 [chloroplast] + 0.00152104 prot_P62100 [chloroplast] + 0.00138054 prot_P62109 [chloroplast] + 0.00172321 prot_P62113 [chloroplast] => O2, oxygen [chloroplast] + 4 H+, proton [thylakoidLumen] + 2 Plastoquinol-9 [chloroplast]
   Genes: ATTanz_1_CG10110 and ATTanz_1_CG10540 and ATTanz_1_CG10930 and ATTanz_1_CG11040 and ATTanz_1_1G15490 and ATTanz_1_1G42390 and ATTanz_1_1G59910 and ATTanz_1_1G70640 and ATTanz_1_2G14190 and ATTanz_1_2G29960 and ATTanz_1_3G30260 and ATTanz_1_3G46540 and ATTanz_1_4G28350 and AtCg00070 and AtCg00080 and AtCg00220 and AtCg00270 and AtCg00300 and AtCg00550 and AtCg00560 and AtCg00570 and AtCg00580 and AtCg00690 and AtCg00700

2784. photosystem II, EC 1.10.3.9
   2 H2O, water [chloroplast] + 4 H+, proton [chloroplast] + 4 Photon [chloroplast] + 2 Plastoquinone-9 [chloroplast] + 0.00847227 prot_G00024 [chloroplast] + 0.00585607 prot_G00137 [chloroplast] + 0.00852701 prot_G00232 [chloroplast] + 0.0043989 prot_G00284 [chloroplast] + 0.00411388 prot_G00503 [chloroplast] + 0.00354605 prot_G00579 [chloroplast] + 0.0105973 prot_G00800 [chloroplast] + 0.00334461 prot_G00816 [chloroplast] + 0.00721216 prot_G01079 [chloroplast] + 0.0162694 prot_G01576 [chloroplast] + 0.0033811 prot_G01664 [chloroplast] + 0.0266649 prot_G01696 [chloroplast] + 0.0118793 prot_G01726 [chloroplast] + 0.0144323 prot_P56761 [chloroplast] + 0.00342562 prot_P56779 [chloroplast] + 0.00150243 prot_P56781 [chloroplast] + 0.0025454 prot_P56782 [chloroplast] + 0.00239724 prot_P56790 [chloroplast] + 0.00163125 prot_P60129 [chloroplast] + 0.00139477 prot_P61839 [chloroplast] + 0.00161446 prot_P62095 [chloroplast] + 0.00152104 prot_P62100 [chloroplast] + 0.00138054 prot_P62109 [chloroplast] + 0.00172321 prot_P62113 [chloroplast] => O2, oxygen [chloroplast] + 4 H+, proton [thylakoidLumen] + 2 Plastoquinol-9 [chloroplast]
   Genes: ATTanz_1_CG10040 and ATTanz_1_CG10590 and ATTanz_1_CG10730 and ATTanz_1_CG11260 and ATTanz_1_1G15490 and ATTanz_1_1G42390 and ATTanz_1_1G59910 and ATTanz_1_1G70640 and ATTanz_1_2G14190 and ATTanz_1_2G29960 and ATTanz_1_3G30260 and ATTanz_1_3G46540 and ATTanz_1_4G28350 and AtCg00070 and AtCg00080 and AtCg00220 and AtCg00270 and AtCg00300 and AtCg00550 and AtCg00560 and AtCg00570 and AtCg00580 and AtCg00690 and AtCg00700

2785. photosystem II, EC 1.10.3.9
   2 H2O, water [chloroplast] + 4 H+, proton [chloroplast] + 4 Photon [chloroplast] + 2 Plastoquinone-9 [chloroplast] + 0.00847227 prot_G00024 [chloroplast] + 0.00585607 prot_G00137 [chloroplast] + 0.00852701 prot_G00232 [chloroplast] + 0.0043989 prot_G00284 [chloroplast] + 0.00411388 prot_G00503 [chloroplast] + 0.00354605 prot_G00579 [chloroplast] + 0.0105973 prot_G00800 [chloroplast] + 0.00334461 prot_G00816 [chloroplast] + 0.00721216 prot_G01079 [chloroplast] + 0.0162694 prot_G01576 [chloroplast] + 0.0118793 prot_G01589 [chloroplast] + 0.0033811 prot_G01636 [chloroplast] + 0.0266649 prot_G01698 [chloroplast] + 0.0144323 prot_P56761 [chloroplast] + 0.00342562 prot_P56779 [chloroplast] + 0.00150243 prot_P56781 [chloroplast] + 0.0025454 prot_P56782 [chloroplast] + 0.00239724 prot_P56790 [chloroplast] + 0.00163125 prot_P60129 [chloroplast] + 0.00139477 prot_P61839 [chloroplast] + 0.00161446 prot_P62095 [chloroplast] + 0.00152104 prot_P62100 [chloroplast] + 0.00138054 prot_P62109 [chloroplast] + 0.00172321 prot_P62113 [chloroplast] => O2, oxygen [chloroplast] + 4 H+, proton [thylakoidLumen] + 2 Plastoquinol-9 [chloroplast]
   Genes: ATTanz_1_CG10300 and ATTanz_1_CG10540 and ATTanz_1_CG10730 and ATTanz_1_CG11040 and ATTanz_1_1G15490 and ATTanz_1_1G42390 and ATTanz_1_1G59910 and ATTanz_1_1G70640 and ATTanz_1_2G14190 and ATTanz_1_2G29960 and ATTanz_1_3G30260 and ATTanz_1_3G46540 and ATTanz_1_4G28350 and AtCg00070 and AtCg00080 and AtCg00220 and AtCg00270 and AtCg00300 and AtCg00550 and AtCg00560 and AtCg00570 and AtCg00580 and AtCg00690 and AtCg00700

2786. photosystem II, EC 1.10.3.9
   2 H2O, water [chloroplast] + 4 H+, proton [chloroplast] + 4 Photon [chloroplast] + 2 Plastoquinone-9 [chloroplast] + 0.00847227 prot_G00024 [chloroplast] + 0.00585607 prot_G00137 [chloroplast] + 0.00852701 prot_G00232 [chloroplast] + 0.0043989 prot_G00284 [chloroplast] + 0.00411388 prot_G00503 [chloroplast] + 0.00354605 prot_G00579 [chloroplast] + 0.0105973 prot_G00800 [chloroplast] + 0.00334461 prot_G00816 [chloroplast] + 0.00721216 prot_G01079 [chloroplast] + 0.0162694 prot_G01576 [chloroplast] + 0.0033811 prot_G01664 [chloroplast] + 0.0118793 prot_G01706 [chloroplast] + 0.014829 prot_G01779 [chloroplast] + 0.0144323 prot_P56761 [chloroplast] + 0.00342562 prot_P56779 [chloroplast] + 0.00150243 prot_P56781 [chloroplast] + 0.0025454 prot_P56782 [chloroplast] + 0.00239724 prot_P56790 [chloroplast] + 0.00163125 prot_P60129 [chloroplast] + 0.00139477 prot_P61839 [chloroplast] + 0.00161446 prot_P62095 [chloroplast] + 0.00152104 prot_P62100 [chloroplast] + 0.00138054 prot_P62109 [chloroplast] + 0.00172321 prot_P62113 [chloroplast] => O2, oxygen [chloroplast] + 4 H+, proton [thylakoidLumen] + 2 Plastoquinol-9 [chloroplast]
   Genes: ATTanz_1_CG10190 and ATTanz_1_CG10430 and ATTanz_1_CG10730 and ATTanz_1_CG11260 and ATTanz_1_1G15490 and ATTanz_1_1G42390 and ATTanz_1_1G59910 and ATTanz_1_1G70640 and ATTanz_1_2G14190 and ATTanz_1_2G29960 and ATTanz_1_3G30260 and ATTanz_1_3G46540 and ATTanz_1_4G28350 and AtCg00070 and AtCg00080 and AtCg00220 and AtCg00270 and AtCg00300 and AtCg00550 and AtCg00560 and AtCg00570 and AtCg00580 and AtCg00690 and AtCg00700

2787. photosystem II, EC 1.10.3.9
   2 H2O, water [chloroplast] + 4 H+, proton [chloroplast] + 4 Photon [chloroplast] + 2 Plastoquinone-9 [chloroplast] + 0.00847227 prot_G00024 [chloroplast] + 0.00585607 prot_G00137 [chloroplast] + 0.00852701 prot_G00232 [chloroplast] + 0.0043989 prot_G00284 [chloroplast] + 0.00411388 prot_G00503 [chloroplast] + 0.00354605 prot_G00579 [chloroplast] + 0.0105973 prot_G00800 [chloroplast] + 0.00334461 prot_G00816 [chloroplast] + 0.00721216 prot_G01079 [chloroplast] + 0.0118793 prot_G01575 [chloroplast] + 0.0170967 prot_G01601 [chloroplast] + 0.0033811 prot_G01636 [chloroplast] + 0.014829 prot_G01779 [chloroplast] + 0.0144323 prot_P56761 [chloroplast] + 0.00342562 prot_P56779 [chloroplast] + 0.00150243 prot_P56781 [chloroplast] + 0.0025454 prot_P56782 [chloroplast] + 0.00239724 prot_P56790 [chloroplast] + 0.00163125 prot_P60129 [chloroplast] + 0.00139477 prot_P61839 [chloroplast] + 0.00161446 prot_P62095 [chloroplast] + 0.00152104 prot_P62100 [chloroplast] + 0.00138054 prot_P62109 [chloroplast] + 0.00172321 prot_P62113 [chloroplast] => O2, oxygen [chloroplast] + 4 H+, proton [thylakoidLumen] + 2 Plastoquinol-9 [chloroplast]
   Genes: ATTanz_1_CG10110 and ATTanz_1_CG10430 and ATTanz_1_CG11030 and ATTanz_1_CG11040 and ATTanz_1_1G15490 and ATTanz_1_1G42390 and ATTanz_1_1G59910 and ATTanz_1_1G70640 and ATTanz_1_2G14190 and ATTanz_1_2G29960 and ATTanz_1_3G30260 and ATTanz_1_3G46540 and ATTanz_1_4G28350 and AtCg00070 and AtCg00080 and AtCg00220 and AtCg00270 and AtCg00300 and AtCg00550 and AtCg00560 and AtCg00570 and AtCg00580 and AtCg00690 and AtCg00700

2788. photosystem II, EC 1.10.3.9
   2 H2O, water [chloroplast] + 4 H+, proton [chloroplast] + 4 Photon [chloroplast] + 2 Plastoquinone-9 [chloroplast] + 0.00847227 prot_G00024 [chloroplast] + 0.00585607 prot_G00137 [chloroplast] + 0.00852701 prot_G00232 [chloroplast] + 0.0043989 prot_G00284 [chloroplast] + 0.00411388 prot_G00503 [chloroplast] + 0.00354605 prot_G00579 [chloroplast] + 0.0105973 prot_G00800 [chloroplast] + 0.00334461 prot_G00816 [chloroplast] + 0.00721216 prot_G01079 [chloroplast] + 0.0170967 prot_G01601 [chloroplast] + 0.0266649 prot_G01619 [chloroplast] + 0.0033811 prot_G01636 [chloroplast] + 0.0118793 prot_G01726 [chloroplast] + 0.0144323 prot_P56761 [chloroplast] + 0.00342562 prot_P56779 [chloroplast] + 0.00150243 prot_P56781 [chloroplast] + 0.0025454 prot_P56782 [chloroplast] + 0.00239724 prot_P56790 [chloroplast] + 0.00163125 prot_P60129 [chloroplast] + 0.00139477 prot_P61839 [chloroplast] + 0.00161446 prot_P62095 [chloroplast] + 0.00152104 prot_P62100 [chloroplast] + 0.00138054 prot_P62109 [chloroplast] + 0.00172321 prot_P62113 [chloroplast] => O2, oxygen [chloroplast] + 4 H+, proton [thylakoidLumen] + 2 Plastoquinol-9 [chloroplast]
   Genes: ATTanz_1_CG10040 and ATTanz_1_CG10500 and ATTanz_1_CG11030 and ATTanz_1_CG11040 and ATTanz_1_1G15490 and ATTanz_1_1G42390 and ATTanz_1_1G59910 and ATTanz_1_1G70640 and ATTanz_1_2G14190 and ATTanz_1_2G29960 and ATTanz_1_3G30260 and ATTanz_1_3G46540 and ATTanz_1_4G28350 and AtCg00070 and AtCg00080 and AtCg00220 and AtCg00270 and AtCg00300 and AtCg00550 and AtCg00560 and AtCg00570 and AtCg00580 and AtCg00690 and AtCg00700

2789. photosystem II, EC 1.10.3.9
   2 H2O, water [chloroplast] + 4 H+, proton [chloroplast] + 4 Photon [chloroplast] + 2 Plastoquinone-9 [chloroplast] + 0.00847227 prot_G00024 [chloroplast] + 0.00585607 prot_G00137 [chloroplast] + 0.00852701 prot_G00232 [chloroplast] + 0.0043989 prot_G00284 [chloroplast] + 0.00411388 prot_G00503 [chloroplast] + 0.00354605 prot_G00579 [chloroplast] + 0.0105973 prot_G00800 [chloroplast] + 0.00334461 prot_G00816 [chloroplast] + 0.00721216 prot_G01079 [chloroplast] + 0.0033811 prot_G01568 [chloroplast] + 0.0118793 prot_G01589 [chloroplast] + 0.0170967 prot_G01639 [chloroplast] + 0.014829 prot_G01779 [chloroplast] + 0.0144323 prot_P56761 [chloroplast] + 0.00342562 prot_P56779 [chloroplast] + 0.00150243 prot_P56781 [chloroplast] + 0.0025454 prot_P56782 [chloroplast] + 0.00239724 prot_P56790 [chloroplast] + 0.00163125 prot_P60129 [chloroplast] + 0.00139477 prot_P61839 [chloroplast] + 0.00161446 prot_P62095 [chloroplast] + 0.00152104 prot_P62100 [chloroplast] + 0.00138054 prot_P62109 [chloroplast] + 0.00172321 prot_P62113 [chloroplast] => O2, oxygen [chloroplast] + 4 H+, proton [thylakoidLumen] + 2 Plastoquinol-9 [chloroplast]
   Genes: ATTanz_1_CG10300 and ATTanz_1_CG10430 and ATTanz_1_CG10930 and ATTanz_1_CG10940 and ATTanz_1_1G15490 and ATTanz_1_1G42390 and ATTanz_1_1G59910 and ATTanz_1_1G70640 and ATTanz_1_2G14190 and ATTanz_1_2G29960 and ATTanz_1_3G30260 and ATTanz_1_3G46540 and ATTanz_1_4G28350 and AtCg00070 and AtCg00080 and AtCg00220 and AtCg00270 and AtCg00300 and AtCg00550 and AtCg00560 and AtCg00570 and AtCg00580 and AtCg00690 and AtCg00700

2790. photosystem II, EC 1.10.3.9
   2 H2O, water [chloroplast] + 4 H+, proton [chloroplast] + 4 Photon [chloroplast] + 2 Plastoquinone-9 [chloroplast] + 0.00847227 prot_G00024 [chloroplast] + 0.00585607 prot_G00137 [chloroplast] + 0.00852701 prot_G00232 [chloroplast] + 0.0043989 prot_G00284 [chloroplast] + 0.00411388 prot_G00503 [chloroplast] + 0.00354605 prot_G00579 [chloroplast] + 0.00334461 prot_G00816 [chloroplast] + 0.00721216 prot_G01079 [chloroplast] + 0.0106338 prot_G01365 [chloroplast] + 0.0266649 prot_G01619 [chloroplast] + 0.0033811 prot_G01684 [chloroplast] + 0.0118793 prot_G01726 [chloroplast] + 0.0167511 prot_G01767 [chloroplast] + 0.0144323 prot_P56761 [chloroplast] + 0.00342562 prot_P56779 [chloroplast] + 0.00150243 prot_P56781 [chloroplast] + 0.0025454 prot_P56782 [chloroplast] + 0.00239724 prot_P56790 [chloroplast] + 0.00163125 prot_P60129 [chloroplast] + 0.00139477 prot_P61839 [chloroplast] + 0.00161446 prot_P62095 [chloroplast] + 0.00152104 prot_P62100 [chloroplast] + 0.00138054 prot_P62109 [chloroplast] + 0.00172321 prot_P62113 [chloroplast] => O2, oxygen [chloroplast] + 4 H+, proton [thylakoidLumen] + 2 Plastoquinol-9 [chloroplast]
   Genes: ATTanz_1_CG10040 and ATTanz_1_CG10500 and ATTanz_1_CG11350 and ATTanz_1_CG11570 and ATTanz_1_1G15490 and ATTanz_1_1G42390 and ATTanz_1_1G59910 and ATTanz_1_1G70640 and ATTanz_1_2G14190 and ATTanz_1_2G29960 and ATTanz_1_3G30260 and ATTanz_1_4G28350 and ATTanz_1_5G66040 and AtCg00070 and AtCg00080 and AtCg00220 and AtCg00270 and AtCg00300 and AtCg00550 and AtCg00560 and AtCg00570 and AtCg00580 and AtCg00690 and AtCg00700

2791. photosystem II, EC 1.10.3.9
   2 H2O, water [chloroplast] + 4 H+, proton [chloroplast] + 4 Photon [chloroplast] + 2 Plastoquinone-9 [chloroplast] + 0.00847227 prot_G00024 [chloroplast] + 0.00585607 prot_G00137 [chloroplast] + 0.00852701 prot_G00232 [chloroplast] + 0.0043989 prot_G00284 [chloroplast] + 0.00411388 prot_G00503 [chloroplast] + 0.00354605 prot_G00579 [chloroplast] + 0.0105973 prot_G00800 [chloroplast] + 0.00334461 prot_G00816 [chloroplast] + 0.00721216 prot_G01079 [chloroplast] + 0.0033811 prot_G01568 [chloroplast] + 0.0170967 prot_G01639 [chloroplast] + 0.0266649 prot_G01698 [chloroplast] + 0.0118793 prot_G01706 [chloroplast] + 0.0144323 prot_P56761 [chloroplast] + 0.00342562 prot_P56779 [chloroplast] + 0.00150243 prot_P56781 [chloroplast] + 0.0025454 prot_P56782 [chloroplast] + 0.00239724 prot_P56790 [chloroplast] + 0.00163125 prot_P60129 [chloroplast] + 0.00139477 prot_P61839 [chloroplast] + 0.00161446 prot_P62095 [chloroplast] + 0.00152104 prot_P62100 [chloroplast] + 0.00138054 prot_P62109 [chloroplast] + 0.00172321 prot_P62113 [chloroplast] => O2, oxygen [chloroplast] + 4 H+, proton [thylakoidLumen] + 2 Plastoquinol-9 [chloroplast]
   Genes: ATTanz_1_CG10190 and ATTanz_1_CG10540 and ATTanz_1_CG10930 and ATTanz_1_CG10940 and ATTanz_1_1G15490 and ATTanz_1_1G42390 and ATTanz_1_1G59910 and ATTanz_1_1G70640 and ATTanz_1_2G14190 and ATTanz_1_2G29960 and ATTanz_1_3G30260 and ATTanz_1_3G46540 and ATTanz_1_4G28350 and AtCg00070 and AtCg00080 and AtCg00220 and AtCg00270 and AtCg00300 and AtCg00550 and AtCg00560 and AtCg00570 and AtCg00580 and AtCg00690 and AtCg00700

2792. photosystem II, EC 1.10.3.9
   2 H2O, water [chloroplast] + 4 H+, proton [chloroplast] + 4 Photon [chloroplast] + 2 Plastoquinone-9 [chloroplast] + 0.00847227 prot_G00024 [chloroplast] + 0.00585607 prot_G00137 [chloroplast] + 0.00852701 prot_G00232 [chloroplast] + 0.0043989 prot_G00284 [chloroplast] + 0.00411388 prot_G00503 [chloroplast] + 0.00354605 prot_G00579 [chloroplast] + 0.0105973 prot_G00800 [chloroplast] + 0.00334461 prot_G00816 [chloroplast] + 0.00721216 prot_G01079 [chloroplast] + 0.0118793 prot_G01575 [chloroplast] + 0.0162694 prot_G01576 [chloroplast] + 0.0266649 prot_G01619 [chloroplast] + 0.0033811 prot_G01664 [chloroplast] + 0.0144323 prot_P56761 [chloroplast] + 0.00342562 prot_P56779 [chloroplast] + 0.00150243 prot_P56781 [chloroplast] + 0.0025454 prot_P56782 [chloroplast] + 0.00239724 prot_P56790 [chloroplast] + 0.00163125 prot_P60129 [chloroplast] + 0.00139477 prot_P61839 [chloroplast] + 0.00161446 prot_P62095 [chloroplast] + 0.00152104 prot_P62100 [chloroplast] + 0.00138054 prot_P62109 [chloroplast] + 0.00172321 prot_P62113 [chloroplast] => O2, oxygen [chloroplast] + 4 H+, proton [thylakoidLumen] + 2 Plastoquinol-9 [chloroplast]
   Genes: ATTanz_1_CG10110 and ATTanz_1_CG10500 and ATTanz_1_CG10730 and ATTanz_1_CG11260 and ATTanz_1_1G15490 and ATTanz_1_1G42390 and ATTanz_1_1G59910 and ATTanz_1_1G70640 and ATTanz_1_2G14190 and ATTanz_1_2G29960 and ATTanz_1_3G30260 and ATTanz_1_3G46540 and ATTanz_1_4G28350 and AtCg00070 and AtCg00080 and AtCg00220 and AtCg00270 and AtCg00300 and AtCg00550 and AtCg00560 and AtCg00570 and AtCg00580 and AtCg00690 and AtCg00700

2793. photosystem II, EC 1.10.3.9
   2 H2O, water [chloroplast] + 4 H+, proton [chloroplast] + 4 Photon [chloroplast] + 2 Plastoquinone-9 [chloroplast] + 0.00847227 prot_G00024 [chloroplast] + 0.00585607 prot_G00137 [chloroplast] + 0.00852701 prot_G00232 [chloroplast] + 0.0043989 prot_G00284 [chloroplast] + 0.00411388 prot_G00503 [chloroplast] + 0.00354605 prot_G00579 [chloroplast] + 0.0105973 prot_G00800 [chloroplast] + 0.00334461 prot_G00816 [chloroplast] + 0.00721216 prot_G01079 [chloroplast] + 0.0033811 prot_G01568 [chloroplast] + 0.0170967 prot_G01601 [chloroplast] + 0.0266649 prot_G01696 [chloroplast] + 0.0118793 prot_G01726 [chloroplast] + 0.0144323 prot_P56761 [chloroplast] + 0.00342562 prot_P56779 [chloroplast] + 0.00150243 prot_P56781 [chloroplast] + 0.0025454 prot_P56782 [chloroplast] + 0.00239724 prot_P56790 [chloroplast] + 0.00163125 prot_P60129 [chloroplast] + 0.00139477 prot_P61839 [chloroplast] + 0.00161446 prot_P62095 [chloroplast] + 0.00152104 prot_P62100 [chloroplast] + 0.00138054 prot_P62109 [chloroplast] + 0.00172321 prot_P62113 [chloroplast] => O2, oxygen [chloroplast] + 4 H+, proton [thylakoidLumen] + 2 Plastoquinol-9 [chloroplast]
   Genes: ATTanz_1_CG10040 and ATTanz_1_CG10590 and ATTanz_1_CG10940 and ATTanz_1_CG11030 and ATTanz_1_1G15490 and ATTanz_1_1G42390 and ATTanz_1_1G59910 and ATTanz_1_1G70640 and ATTanz_1_2G14190 and ATTanz_1_2G29960 and ATTanz_1_3G30260 and ATTanz_1_3G46540 and ATTanz_1_4G28350 and AtCg00070 and AtCg00080 and AtCg00220 and AtCg00270 and AtCg00300 and AtCg00550 and AtCg00560 and AtCg00570 and AtCg00580 and AtCg00690 and AtCg00700

2794. photosystem II, EC 1.10.3.9
   2 H2O, water [chloroplast] + 4 H+, proton [chloroplast] + 4 Photon [chloroplast] + 2 Plastoquinone-9 [chloroplast] + 0.00847227 prot_G00024 [chloroplast] + 0.00585607 prot_G00137 [chloroplast] + 0.00852701 prot_G00232 [chloroplast] + 0.0043989 prot_G00284 [chloroplast] + 0.00411388 prot_G00503 [chloroplast] + 0.00354605 prot_G00579 [chloroplast] + 0.0105973 prot_G00800 [chloroplast] + 0.00334461 prot_G00816 [chloroplast] + 0.00721216 prot_G01079 [chloroplast] + 0.0033811 prot_G01636 [chloroplast] + 0.0170967 prot_G01639 [chloroplast] + 0.0266649 prot_G01696 [chloroplast] + 0.0118793 prot_G01726 [chloroplast] + 0.0144323 prot_P56761 [chloroplast] + 0.00342562 prot_P56779 [chloroplast] + 0.00150243 prot_P56781 [chloroplast] + 0.0025454 prot_P56782 [chloroplast] + 0.00239724 prot_P56790 [chloroplast] + 0.00163125 prot_P60129 [chloroplast] + 0.00139477 prot_P61839 [chloroplast] + 0.00161446 prot_P62095 [chloroplast] + 0.00152104 prot_P62100 [chloroplast] + 0.00138054 prot_P62109 [chloroplast] + 0.00172321 prot_P62113 [chloroplast] => O2, oxygen [chloroplast] + 4 H+, proton [thylakoidLumen] + 2 Plastoquinol-9 [chloroplast]
   Genes: ATTanz_1_CG10040 and ATTanz_1_CG10590 and ATTanz_1_CG10930 and ATTanz_1_CG11040 and ATTanz_1_1G15490 and ATTanz_1_1G42390 and ATTanz_1_1G59910 and ATTanz_1_1G70640 and ATTanz_1_2G14190 and ATTanz_1_2G29960 and ATTanz_1_3G30260 and ATTanz_1_3G46540 and ATTanz_1_4G28350 and AtCg00070 and AtCg00080 and AtCg00220 and AtCg00270 and AtCg00300 and AtCg00550 and AtCg00560 and AtCg00570 and AtCg00580 and AtCg00690 and AtCg00700